Xylene degradation in Clostridium perfringens CPE str F4969
Subsystem of AGORA2 Clostridium perfringens CPE str F4969, a genome-scale metabolic model of Clostridium perfringens CPE str F4969, version 2.01. It holds 3 reactions and 3 genes.

1. 2-Hydroxy-3-carboxy-6-oxo-7-methylocta-2,4-dienoate carboxy-lyase
   2-Hydroxy-3-carboxy-6-oxo-7-methylocta-2,4-dienoate + proton ⇌ 2-Hydroxy-6-oxo-7-methylocta-2,4-dienoate + Carbon dioxide  (cytosol)
   Genes: WP_003471213.1 or WP_004458407.1

2. 2-Hydroxy-6-oxo-7-methylocta-2,4-dienoate acylhydrolase
   2-Hydroxy-6-oxo-7-methylocta-2,4-dienoate + Water ⇌ proton + Isobutyrate, 2-Methylpropanoate + 2-Oxopent-4-enoate  (cytosol)
   Genes: AC5_RS04190

3. 2-hydroxymuconic semi-aldehyde (m-xylene)
   Acetate + proton + 2-Oxopent-4-enoate ⇌ 2-Hydroxy-6-oxo-hept-2,4-dienoate + Water  (cytosol)
   Genes: AC5_RS04190

Genes: WP_003471213.1, WP_004458407.1, AC5_RS04190